A KEGG organism pathway
Organism: Rhodomicrobium vannielii (Prokaryotes > Bacteria > Alphaproteobacteria > Rhodomicrobium) (part 5 of 8)
Projected from a reference pathway through KEGG orthologs, so not all of it need apply to this organism.

## Reaction sequence 63 (genes listed for only part of it)
(9) L-Malyl-CoA <=> Glyoxylate. Reaction R00473 (Rvan_1682), as in step 10 of reaction sequence 53.
(10) Glyoxylate <=> Glycine. Reaction R00588. No gene is listed for this step.

## Reaction sequence 64
(1) UDP <=> dUDP. Reaction R02018 (Rvan_1666, Rvan_2861), as in step 7 of reaction sequence 61.
(2) dUDP <=> dUTP. Reaction R02331 (Rvan_0853), as in step 8 of reaction sequence 61.
(3) dUTP <=> dUMP. dUTP + H2O <=> dUMP + Diphosphate (R02100, EC 3.6.1.23). Catalysed by dUTP diphosphatase: Rvan_2286.
(4) dUMP <=> dTMP. dUMP + 5,10-Methylenetetrahydrofolate <=> Dihydrofolate + dTMP (R02101, EC 2.1.1.45). Catalysed by thymidylate synthase: Rvan_1008.
(5) dTMP <=> dTDP. ATP + dTMP <=> ADP + dTDP (R02094, EC 2.7.4.9). Catalysed by dTMP kinase: Rvan_2416.
(6) dTDP <=> dTTP. ATP + dTDP <=> ADP + dTTP (R02093, EC 2.7.4.6). Catalysed by nucleoside-diphosphate kinase: Rvan_0853.

## Reaction sequence 65 (genes listed for only part of it)
(1) Sulfur-carrier protein <=> Adenylyl-[sulfur-carrier protein]. Reaction R07459. No gene is listed for this step.
(2) Adenylyl-[sulfur-carrier protein] <=> Thiocarboxy-[sulfur-carrier protein]. Reaction R07461. No gene is listed for this step.
(3) New starting compound: Glycine <=> Iminoglycine. Glycine + Oxygen <=> Iminoglycine + Hydrogen peroxide (R07463, EC 1.4.3.19). Catalysed by glycine oxidase: Rvan_0865.
(4) 1-Deoxy-D-xylulose 5-phosphate + Iminoglycine + Thiocarboxy-[sulfur-carrier protein] <=> 2-[(2R,5Z)-2-Carboxy-4-methylthiazol-5(2H)-ylidene]ethyl phosphate. 1-Deoxy-D-xylulose 5-phosphate + Iminoglycine + Thiocarboxy-[sulfur-carrier protein] <=> 2-[(2R,5Z)-2-Carboxy-4-methylthiazol-5(2H)-ylidene]ethyl phosphate + Sulfur-carrier protein + 2 H2O (R10247, EC 2.8.1.10). Catalysed by thiazole synthase: Rvan_0863.
(5) 2-[(2R,5Z)-2-Carboxy-4-methylthiazol-5(2H)-ylidene]ethyl phosphate <=> 2-(2-Carboxy-4-methylthiazol-5-yl)ethyl phosphate. Reaction R09977. No gene is listed for this step.
(6) New starting compound: Aminoimidazole ribotide <=> 4-Amino-2-methyl-5-(phosphooxymethyl)pyrimidine. Aminoimidazole ribotide + S-Adenosyl-L-methionine <=> 4-Amino-2-methyl-5-(phosphooxymethyl)pyrimidine + 5'-Deoxyadenosine + L-Methionine + Formate + CO (R03472, EC 4.1.99.17). Catalysed by phosphomethylpyrimidine synthase: Rvan_2426.
(7) 4-Amino-2-methyl-5-(phosphooxymethyl)pyrimidine <=> 4-Amino-5-hydroxymethyl-2-methylpyrimidine diphosphate. ATP + 4-Amino-2-methyl-5-(phosphooxymethyl)pyrimidine <=> ADP + 4-Amino-5-hydroxymethyl-2-methylpyrimidine diphosphate (R04509, EC 2.7.4.7). Catalysed by hydroxymethylpyrimidine/phosphomethylpyrimidine kinase: Rvan_2133.
(8) 4-Amino-5-hydroxymethyl-2-methylpyrimidine diphosphate + 2-(2-Carboxy-4-methylthiazol-5-yl)ethyl phosphate <=> Thiamin monophosphate. 4-Amino-5-hydroxymethyl-2-methylpyrimidine diphosphate + 2-(2-Carboxy-4-methylthiazol-5-yl)ethyl phosphate <=> Thiamin monophosphate + Diphosphate + CO2 (R10712, EC 2.5.1.3). Catalysed by thiamine-phosphate pyrophosphorylase: Rvan_0621, Rvan_0862.
(9) Thiamin monophosphate <=> Thiamin diphosphate. ATP + Thiamin monophosphate <=> ADP + Thiamin diphosphate (R00617, EC 2.7.4.16). Catalysed by thiamine-monophosphate kinase: Rvan_0732.

## Reaction sequence 66 (genes listed for only part of it)
(1) Chorismate <=> 4-Hydroxybenzoate. Reaction R01302. No gene is listed for this step.
(2) 4-Hydroxybenzoate + all-trans-Polyprenyl diphosphate <=> 4-Hydroxy-3-polyprenylbenzoate. all-trans-Polyprenyl diphosphate + 4-Hydroxybenzoate <=> 4-Hydroxy-3-polyprenylbenzoate + Diphosphate (R05000, EC 2.5.1.39). Catalysed by 4-hydroxybenzoate polyprenyltransferase: Rvan_1733.
(3) 4-Hydroxy-3-polyprenylbenzoate <=> 2-Polyprenylphenol. Reaction R04985. No gene is listed for this step.
(4) 2-Polyprenylphenol <=> 2-Polyprenyl-6-hydroxyphenol. 2-Polyprenylphenol + Prephenate + Acceptor <=> 2-Polyprenyl-6-hydroxyphenol + Phenylpyruvate + CO2 + Reduced acceptor (R13439, EC 1.97.1.15). Catalysed by 2-(all-trans-polyprenyl)phenol 6-hydroxylase (prephenate) UbiU: Rvan_2940; 2-(all-trans-polyprenyl)phenol 6-hydroxylase (prephenate) UbiV: Rvan_2941.
(5) 2-Polyprenyl-6-hydroxyphenol <=> 2-Polyprenyl-6-methoxyphenol. 2-Polyprenyl-6-hydroxyphenol + S-Adenosyl-L-methionine <=> 2-Polyprenyl-6-methoxyphenol + S-Adenosyl-L-homocysteine (R08769, EC 2.1.1.222). Catalysed by 2-polyprenyl-6-hydroxyphenyl methylase / 3-demethylubiquinone-9 3-methyltransferase: Rvan_2734.
(6) 2-Polyprenyl-6-methoxyphenol <=> 2-Methoxy-6-all-trans-polyprenyl-1,4-benzoquinol. 2-Polyprenyl-6-methoxyphenol + Prephenate + Acceptor <=> 2-Methoxy-6-all-trans-polyprenyl-1,4-benzoquinol + Phenylpyruvate + CO2 + Reduced acceptor (R13440, EC 1.97.1.15). Catalysed by 2-(all-trans-polyprenyl)phenol 6-hydroxylase (prephenate) UbiU: Rvan_2940; 2-(all-trans-polyprenyl)phenol 6-hydroxylase (prephenate) UbiV: Rvan_2941.
(7) 2-Methoxy-6-all-trans-polyprenyl-1,4-benzoquinol <=> 5-Methoxy-2-methyl-3-(all-trans-polyprenyl)benzene-1,4-diol. S-Adenosyl-L-methionine + 2-Methoxy-6-all-trans-polyprenyl-1,4-benzoquinol <=> S-Adenosyl-L-homocysteine + 5-Methoxy-2-methyl-3-(all-trans-polyprenyl)benzene-1,4-diol (R09737, EC 2.1.1.201). Catalysed by demethylmenaquinone methyltransferase / 2-methoxy-6-polyprenyl-1,4-benzoquinol methylase: Rvan_3543.
(8) 5-Methoxy-2-methyl-3-(all-trans-polyprenyl)benzene-1,4-diol <=> 3-Demethylubiquinol. 5-Methoxy-2-methyl-3-(all-trans-polyprenyl)benzene-1,4-diol + Prephenate + Acceptor <=> 3-Demethylubiquinol + Phenylpyruvate + CO2 + Reduced acceptor (R13441, EC 1.97.1.15). Catalysed by 2-(all-trans-polyprenyl)phenol 6-hydroxylase (prephenate) UbiU: Rvan_2940; 2-(all-trans-polyprenyl)phenol 6-hydroxylase (prephenate) UbiV: Rvan_2941.
(9) 3-Demethylubiquinol <=> Ubiquinol. S-Adenosyl-L-methionine + 3-Demethylubiquinol <=> S-Adenosyl-L-homocysteine + Ubiquinol (R12657, EC 2.1.1.64). Catalysed by 2-polyprenyl-6-hydroxyphenyl methylase / 3-demethylubiquinone-9 3-methyltransferase: Rvan_2734.

## Reaction sequence 67 (genes listed for only part of it)
(1) L-Leucine <=> 4-Methyl-2-oxopentanoate. L-Leucine + 2-Oxoglutarate <=> 4-Methyl-2-oxopentanoate + L-Glutamate (R01090, EC 2.6.1.42). Catalysed by branched-chain amino acid aminotransferase: Rvan_0222.
(2) 4-Methyl-2-oxopentanoate + Enzyme N6-(lipoyl)lysine => [Dihydrolipoyllysine-residue (2-methylpropanoyl)transferase] S-(3-methylbutanoyl)dihydrolipoyllysine. Reaction R07601 then R07602. No gene is listed for this step.
(3) [Dihydrolipoyllysine-residue (2-methylpropanoyl)transferase] S-(3-methylbutanoyl)dihydrolipoyllysine <=> 3-Methylbutanoyl-CoA + Enzyme N6-(dihydrolipoyl)lysine. Reaction R04097. No gene is listed for this step.
(4) Enzyme N6-(dihydrolipoyl)lysine <=> Enzyme N6-(lipoyl)lysine. Reaction R07618 (Rvan_0653, Rvan_1330), as in step 6 of reaction sequence 3.
(5) From the product of step 3: 3-Methylbutanoyl-CoA <=> 3-Methylcrotonyl-CoA. 3-Methylbutanoyl-CoA + FAD <=> 3-Methylcrotonyl-CoA + FADH2 (R04095, EC 1.3.8.4, 1.3.8.7). Catalysed by acyl-CoA dehydrogenase: Rvan_2902; isovaleryl-CoA dehydrogenase: Rvan_0698.
(6) 3-Methylcrotonyl-CoA <=> 3-Methylglutaconyl-CoA. ATP + 3-Methylcrotonyl-CoA + HCO3- <=> ADP + Orthophosphate + 3-Methylglutaconyl-CoA (R04138, EC 6.4.1.4). Catalysed by 3-methylcrotonyl-CoA carboxylase alpha subunit: Rvan_0702; 3-methylcrotonyl-CoA carboxylase beta subunit: Rvan_0701.
(7) 3-Methylglutaconyl-CoA <=> (S)-3-Hydroxy-3-methylglutaryl-CoA. Reaction R02085. No gene is listed for this step.
(8) (S)-3-Hydroxy-3-methylglutaryl-CoA <=> Acetoacetate. (S)-3-Hydroxy-3-methylglutaryl-CoA <=> Acetyl-CoA + Acetoacetate (R01360, EC 4.1.3.4). Catalysed by hydroxymethylglutaryl-CoA lyase: Rvan_0703.

## Reaction sequence 68 (genes listed for only part of it)
(1) D-Erythrose 4-phosphate <=> 4-Phospho-D-erythronate. Reaction R01825. No gene is listed for this step.
(2) 4-Phospho-D-erythronate <=> 2-Oxo-3-hydroxy-4-phosphobutanoate. Reaction R04210. No gene is listed for this step.
(3) 2-Oxo-3-hydroxy-4-phosphobutanoate <=> O-Phospho-4-hydroxy-L-threonine. O-Phospho-4-hydroxy-L-threonine + 2-Oxoglutarate <=> 2-Oxo-3-hydroxy-4-phosphobutanoate + L-Glutamate (R05085, EC 2.6.1.52). Catalysed by phosphoserine aminotransferase: Rvan_2956.
(4) O-Phospho-4-hydroxy-L-threonine <=> 2-Amino-3-oxo-4-phosphonooxybutyrate. O-Phospho-4-hydroxy-L-threonine + NAD+ <=> 2-Amino-3-oxo-4-phosphonooxybutyrate + NADH + H+ (R05681, EC 1.1.1.262). Catalysed by 4-hydroxythreonine-4-phosphate dehydrogenase: Rvan_0881.
(5) 2-Amino-3-oxo-4-phosphonooxybutyrate <=> 3-Amino-2-oxopropyl phosphate. 2-Amino-3-oxo-4-phosphonooxybutyrate <=> 3-Amino-2-oxopropyl phosphate + CO2 (R07406, EC 1.1.1.262). Catalysed by 4-hydroxythreonine-4-phosphate dehydrogenase: Rvan_0881.
(6) 3-Amino-2-oxopropyl phosphate <=> Pyridoxine phosphate. 3-Amino-2-oxopropyl phosphate + 1-Deoxy-D-xylulose 5-phosphate <=> Pyridoxine phosphate + Orthophosphate + 2 H2O (R05838, EC 2.6.99.2). Catalysed by pyridoxine 5-phosphate synthase: Rvan_2266.
(7) Pyridoxine phosphate <=> Pyridoxal phosphate. Pyridoxine phosphate + Oxygen <=> Hydrogen peroxide + Pyridoxal phosphate (R00278, EC 1.4.3.5). Catalysed by pyridoxamine 5'-phosphate oxidase: Rvan_0454.

## Reaction sequence 69 (genes listed for only part of it)
(1) L-Glutamine <=> Carbamoyl phosphate. Reaction R00575 (Rvan_2163, Rvan_3501), as in step 2 of reaction sequence 20.
(2) Carbamoyl phosphate <=> N-Carbamoyl-L-aspartate. Reaction R01397. No gene is listed for this step.
(3) N-Carbamoyl-L-aspartate <=> (S)-Dihydroorotate. Reaction R01993. No gene is listed for this step.
(4) (S)-Dihydroorotate <=> Orotate. (S)-Dihydroorotate + Quinone <=> Orotate + Hydroquinone (R01868, EC 1.3.5.2). Catalysed by dihydroorotate dehydrogenase: Rvan_1115.
(5) Orotate + 5-Phospho-alpha-D-ribose 1-diphosphate <=> Orotidine 5'-phosphate. Orotidine 5'-phosphate + Diphosphate <=> Orotate + 5-Phospho-alpha-D-ribose 1-diphosphate (R01870, EC 2.4.2.10). Catalysed by orotate phosphoribosyltransferase: Rvan_2268.
(6) Orotidine 5'-phosphate <=> UMP. Orotidine 5'-phosphate <=> UMP + CO2 (R00965, EC 4.1.1.23). Catalysed by orotidine-5'-phosphate decarboxylase: Rvan_3069.

## Reaction sequence 70 (genes listed for only part of it)
(1) L-Valine <=> 3-Methyl-2-oxobutanoic acid. Reaction R01214 (Rvan_0222), as in step 5 of reaction sequence 6.
(2) 3-Methyl-2-oxobutanoic acid <=> 2-Dehydropantoate. 5,10-Methylenetetrahydrofolate + 3-Methyl-2-oxobutanoic acid + H2O <=> Tetrahydrofolate + 2-Dehydropantoate (R01226, EC 2.1.2.11). Catalysed by 3-methyl-2-oxobutanoate hydroxymethyltransferase: Rvan_2168.
(3) 2-Dehydropantoate <=> (R)-Pantoate. Reaction R02472. No gene is listed for this step.
(4) New starting compound: L-Aspartate <=> beta-Alanine. L-Aspartate <=> beta-Alanine + CO2 (R00489, EC 4.1.1.15). Catalysed by glutamate decarboxylase: Rvan_3416.
(5) (R)-Pantoate + beta-Alanine <=> Pantothenate. ATP + (R)-Pantoate + beta-Alanine <=> AMP + Diphosphate + Pantothenate (R02473, EC 6.3.2.1). Catalysed by pantoate--beta-alanine ligase: Rvan_1207.

## Reaction sequence 71
(1) L-Ornithine <=> L-Glutamate 5-semialdehyde. L-Ornithine + 2-Oxoglutarate <=> L-Glutamate 5-semialdehyde + L-Glutamate (R00667, EC 2.6.1.13). Catalysed by ornithine--oxo-acid transaminase: Rvan_2489, Rvan_3088.
(2) L-Glutamate 5-semialdehyde <=> (S)-1-Pyrroline-5-carboxylate. L-Glutamate 5-semialdehyde <=> (S)-1-Pyrroline-5-carboxylate + H2O (R03314). Non-enzymatic.
(3) (S)-1-Pyrroline-5-carboxylate <=> L-Proline. L-Proline + NAD+ <=> (S)-1-Pyrroline-5-carboxylate + NADH + H+ (R01248, EC 1.5.1.2). Catalysed by pyrroline-5-carboxylate reductase: Rvan_1855. Alternatively: Reaction R01251 (Rvan_1855), as in step 4 of reaction sequence 40.
(4) L-Proline <=> (S)-1-Pyrroline-5-carboxylate. Reaction R01253 (Rvan_1188), as in step 1 of reaction sequence 50.

## Reaction sequence 72 (genes listed for only part of it)
(1) L-Glutamate <=> 4-Aminobutanoate. L-Glutamate <=> 4-Aminobutanoate + CO2 (R00261, EC 4.1.1.15). Catalysed by glutamate decarboxylase: Rvan_3416.
(2) 4-Aminobutanoate <=> Succinate semialdehyde. Reaction R01648 or R10178. No gene is listed for this step.
(3) Succinate semialdehyde <=> Succinate. Succinate semialdehyde + NAD+ + H2O <=> Succinate + NADH + H+ (R00713, EC 1.2.1.16). Catalysed by succinate-semialdehyde dehydrogenase / glutarate-semialdehyde dehydrogenase: Rvan_2331, Rvan_2423. Alternatively: Succinate semialdehyde + NADP+ + H2O <=> Succinate + NADPH + H+ (R00714, EC 1.2.1.16, 1.2.1.79). Catalysed by succinate-semialdehyde dehydrogenase / glutarate-semialdehyde dehydrogenase: Rvan_2331, Rvan_2423.

## Reaction sequence 73
(1) Dimethylallyl diphosphate + Isopentenyl diphosphate <=> Geranyl diphosphate. Dimethylallyl diphosphate + Isopentenyl diphosphate <=> Diphosphate + Geranyl diphosphate (R01658, EC 2.5.1.1). Catalysed by farnesyl diphosphate synthase: Rvan_0145; geranylgeranyl diphosphate synthase, type II: Rvan_0153.
(2) Geranyl diphosphate + Isopentenyl diphosphate <=> trans,trans-Farnesyl diphosphate. Geranyl diphosphate + Isopentenyl diphosphate <=> Diphosphate + trans,trans-Farnesyl diphosphate (R02003, EC 2.5.1.10). Catalysed by farnesyl diphosphate synthase: Rvan_0145; geranylgeranyl diphosphate synthase, type II: Rvan_0153.
(3) trans,trans-Farnesyl diphosphate + Isopentenyl diphosphate <=> Geranylgeranyl diphosphate. trans,trans-Farnesyl diphosphate + Isopentenyl diphosphate <=> Diphosphate + Geranylgeranyl diphosphate (R02061, EC 2.5.1.29). Catalysed by geranylgeranyl diphosphate synthase, type II: Rvan_0153.

## Reaction sequence 74 (genes listed for only part of it)
(1) D-Ribulose 5-phosphate <=> D-Arabinose 5-phosphate. D-Arabinose 5-phosphate <=> D-Ribulose 5-phosphate (R01530, EC 5.3.1.13). Catalysed by arabinose-5-phosphate isomerase: Rvan_1312.
(2) D-Arabinose 5-phosphate <=> 3-Deoxy-D-manno-octulosonate 8-phosphate. 3-Deoxy-D-manno-octulosonate 8-phosphate + Orthophosphate <=> Phosphoenolpyruvate + D-Arabinose 5-phosphate + H2O (R03254, EC 2.5.1.55). Catalysed by 2-dehydro-3-deoxyphosphooctonate aldolase (KDO 8-P synthase): Rvan_0360.
(3) 3-Deoxy-D-manno-octulosonate 8-phosphate <=> 3-Deoxy-D-manno-octulosonate. Reaction R03350. No gene is listed for this step.
(4) 3-Deoxy-D-manno-octulosonate <=> CMP-3-deoxy-D-manno-octulosonate. CTP + 3-Deoxy-D-manno-octulosonate <=> Diphosphate + CMP-3-deoxy-D-manno-octulosonate (R03351, EC 2.7.7.38). Catalysed by 3-deoxy-manno-octulosonate cytidylyltransferase (CMP-KDO synthetase): Rvan_2970.

## Reaction sequence 75 (genes listed for only part of it)
(1) Tetrahydrofolate <=> 5,10-Methylenetetrahydrofolate. Reaction R00945 (Rvan_0739), as in step 1 of reaction sequence 63.
(2) 5,10-Methylenetetrahydrofolate <=> 5,10-Methenyltetrahydrofolate. 5,10-Methylenetetrahydrofolate + NADP+ <=> 5,10-Methenyltetrahydrofolate + NADPH (R01220, EC 1.5.1.5). Catalysed by methylenetetrahydrofolate dehydrogenase (NADP+) / methenyltetrahydrofolate cyclohydrolase: Rvan_3520.
(3) 5,10-Methenyltetrahydrofolate <=> 10-Formyltetrahydrofolate. 5,10-Methenyltetrahydrofolate + H2O <=> 10-Formyltetrahydrofolate + H+ (R01655, EC 3.5.4.9). Catalysed by methylenetetrahydrofolate dehydrogenase (NADP+) / methenyltetrahydrofolate cyclohydrolase: Rvan_3520.
(4) 10-Formyltetrahydrofolate <=> Tetrahydrofolate. Reaction R00943. No gene is listed for this step.

## Reaction sequence 76 (genes listed for only part of it)
(1) Pyruvate <=> (R)-2-Methylmalate. Reaction R07399. No gene is listed for this step.
(2) (R)-2-Methylmalate <=> 2-Methylmaleate. (R)-2-Methylmalate <=> 2-Methylmaleate + H2O (R03896, EC 4.2.1.35). Catalysed by 3-isopropylmalate/(R)-2-methylmalate dehydratase large subunit: Rvan_3357; 3-isopropylmalate/(R)-2-methylmalate dehydratase small subunit: Rvan_2620.
(3) 2-Methylmaleate <=> D-erythro-3-Methylmalate. 2-Methylmaleate + H2O <=> D-erythro-3-Methylmalate (R03898, EC 4.2.1.35). Catalysed by 3-isopropylmalate/(R)-2-methylmalate dehydratase large subunit: Rvan_3357; 3-isopropylmalate/(R)-2-methylmalate dehydratase small subunit: Rvan_2620.
(4) D-erythro-3-Methylmalate <=> 2-Oxobutanoate. 2-Oxobutanoate + CO2 + NADH + H+ <=> D-erythro-3-Methylmalate + NAD+ (R00994, EC 1.1.1.85). Catalysed by 3-isopropylmalate dehydrogenase: Rvan_3222.

## Reaction sequence 77 (genes listed for only part of it)
(1) Sulfate <=> Adenylyl sulfate. ATP + Sulfate <=> Diphosphate + Adenylyl sulfate (R00529, EC 2.7.7.4). Catalysed by sulfate adenylyltransferase subunit 1: Rvan_2159; sulfate adenylyltransferase subunit 2: Rvan_2160.
(2) Adenylyl sulfate <=> Sulfite. Reaction R08553. No gene is listed for this step.
(3) Sulfite <=> Protein-trisulfide. Protein-trisulfide + NAD+ + 3 H2O <=> Protein dithiol + Sulfite + NADH + H+ (R00861, EC 1.8.1.22). Catalysed by dissimilatory sulfite reductase alpha subunit: Rvan_0600; dissimilatory sulfite reductase beta subunit: Rvan_0599; dissimilatory sulfite reductase flavoprotein subunit: Rvan_0592.
(4) Protein-trisulfide <=> Hydrogen sulfide. Hydrogen sulfide + Protein dithiol + 2 p-Benzoquinone <=> Protein-trisulfide + 2 Hydroquinone (R13227, EC 1.8.5.10). Catalysed by [DsrC]-trisulfide reductase subunit M: Rvan_0594; [DsrC]-trisulfide reductase subunit K: Rvan_0593; [DsrC]-trisulfide reductase subunit J: Rvan_0591; [DsrC]-trisulfide reductase subunit O: Rvan_0590; [DsrC]-trisulfide reductase subunit P: Rvan_0589.

## Reaction sequence 78 (genes listed for only part of it)
(1) 5-(2-Hydroxyethyl)-4-methylthiazole <=> 4-Methyl-5-(2-phosphooxyethyl)thiazole. Reaction R04448. No gene is listed for this step.
(2) New starting compound: 4-Amino-5-hydroxymethyl-2-methylpyrimidine <=> 4-Amino-2-methyl-5-(phosphooxymethyl)pyrimidine. ATP + 4-Amino-5-hydroxymethyl-2-methylpyrimidine <=> ADP + 4-Amino-2-methyl-5-(phosphooxymethyl)pyrimidine (R03471, EC 2.7.1.49). Catalysed by hydroxymethylpyrimidine/phosphomethylpyrimidine kinase: Rvan_2133.
(3) 4-Amino-2-methyl-5-(phosphooxymethyl)pyrimidine <=> 4-Amino-5-hydroxymethyl-2-methylpyrimidine diphosphate. Reaction R04509 (Rvan_2133), as in step 7 of reaction sequence 65.
(4) 4-Amino-5-hydroxymethyl-2-methylpyrimidine diphosphate + 4-Methyl-5-(2-phosphooxyethyl)thiazole <=> Thiamin monophosphate. 4-Amino-5-hydroxymethyl-2-methylpyrimidine diphosphate + 4-Methyl-5-(2-phosphooxyethyl)thiazole <=> Diphosphate + Thiamin monophosphate (R03223, EC 2.5.1.3). Catalysed by thiamine-phosphate pyrophosphorylase: Rvan_0621, Rvan_0862.

## Reaction sequence 79 (genes listed for only part of it)
(1) 1,6-Anhydro-N-acetyl-beta-muramate <=> N-Acetylmuramic acid 6-phosphate. ATP + 1,6-Anhydro-N-acetyl-beta-muramate + H2O <=> ADP + N-Acetylmuramic acid 6-phosphate (R12755, EC 2.7.1.170). Catalysed by anhydro-N-acetylmuramic acid kinase: Rvan_0073.
(2) N-Acetylmuramic acid 6-phosphate <=> N-Acetylmuramate. Reaction R11785. No gene is listed for this step.
(3) N-Acetylmuramate <=> N-Acetylmuramic acid alpha-1-phosphate. N-Acetylmuramate + ATP <=> N-Acetylmuramic acid alpha-1-phosphate + ADP (R11024, EC 2.7.1.221). Catalysed by N-acetylmuramate 1-kinase: Rvan_3095.
(4) N-Acetylmuramic acid alpha-1-phosphate <=> UDP-N-acetylmuramate. N-Acetylmuramic acid alpha-1-phosphate + UTP <=> UDP-N-acetylmuramate + Diphosphate (R11025, EC 2.7.7.99). Catalysed by N-acetyl-alpha-D-muramate 1-phosphate uridylyltransferase: Rvan_0221.

## Reaction sequence 80 (genes listed for only part of it)
(1) Lycopene <=> gamma-Carotene. Reaction R05341 (Rvan_0149), as in step 1 of reaction sequence 38.
(2) gamma-Carotene <=> 1'-Hydroxy-gamma-carotene. gamma-Carotene + H2O <=> 1'-Hydroxy-gamma-carotene (R07516, EC 4.2.1.131). Catalysed by carotenoid 1,2-hydratase: Rvan_0206.
(3) 1'-Hydroxy-gamma-carotene <=> 1'-Hydroxy-1',2'-dihydro-beta,psi-caroten-4'-one. Reaction R12752. No gene is listed for this step.
(4) 1'-Hydroxy-1',2'-dihydro-beta,psi-caroten-4'-one <=> Thiothece-474. 1'-Hydroxy-1',2'-dihydro-beta,psi-caroten-4'-one + S-Adenosyl-L-methionine <=> Thiothece-474 + S-Adenosyl-L-homocysteine (R12753, EC 2.1.1.210). Catalysed by demethylspheroidene O-methyltransferase: Rvan_0208.
(5) Thiothece-474 <=> Okenone. Reaction R07849. No gene is listed for this step.

## Reaction sequence 81 (genes listed for only part of it)
(1) L-Arginine <=> Agmatine. Reaction R00566. No gene is listed for this step.
(2) Agmatine <=> Putrescine. Reaction R01157. No gene is listed for this step.
(3) New starting compound: S-Adenosyl-L-methionine <=> S-Adenosylmethioninamine. S-Adenosyl-L-methionine + H+ <=> S-Adenosylmethioninamine + CO2 (R00178, EC 4.1.1.50). Catalysed by S-adenosylmethionine decarboxylase: Rvan_1980.
(4) S-Adenosylmethioninamine + Putrescine <=> Spermidine. S-Adenosylmethioninamine + Putrescine <=> 5'-Methylthioadenosine + Spermidine (R01920, EC 2.5.1.16). Catalysed by spermidine synthase: Rvan_1982.

## Reaction sequence 82
(1) Starch <=> D-Glucose 1-phosphate. Starch + Orthophosphate <=> Amylose + D-Glucose 1-phosphate (R02111, EC 2.4.1.1). Catalysed by glycogen phosphorylase: Rvan_1129.
(2) D-Glucose 1-phosphate <=> D-Glucose 6-phosphate (R08639, EC 5.4.2.2). Catalysed by phosphoglucomutase: Rvan_1388; phosphomannomutase / phosphoglucomutase: Rvan_3528.

## Reaction sequence 83 (genes listed for only part of it)
(1) UDP-N-acetyl-alpha-D-glucosamine <=> UDP-N-acetyl-2-amino-2-deoxy-D-glucuronate. UDP-N-acetyl-alpha-D-glucosamine + 2 NAD+ + H2O <=> UDP-N-acetyl-2-amino-2-deoxy-D-glucuronate + 2 NADH + 2 H+ (R00421, EC 1.1.1.136). Catalysed by UDP-N-acetyl-D-glucosamine/UDP-N-acetyl-D-galactosamine dehydrogenase: Rvan_0399.
(2) UDP-N-acetyl-2-amino-2-deoxy-D-glucuronate <=> UDP-N-acetyl-D-galactosaminuronic acid. Reaction R08706. No gene is listed for this step.
(3) From the substrate of step 1: UDP-N-acetyl-alpha-D-glucosamine <=> UDP-N-acetyl-D-galactosamine. Reaction R00418. No gene is listed for this step.
(4) UDP-N-acetyl-D-galactosamine <=> UDP-N-acetyl-D-galactosaminuronic acid. UDP-N-acetyl-D-galactosamine + 2 NAD+ + H2O <=> UDP-N-acetyl-D-galactosaminuronic acid + 2 NADH + 2 H+ (R06894, EC 1.1.1.-). Catalysed by UDP-N-acetyl-D-glucosamine/UDP-N-acetyl-D-galactosamine dehydrogenase: Rvan_0399.

## Reaction sequence 84 (genes listed for only part of it)
(1) Lycopene <=> delta-Carotene. Reaction R06963. No gene is listed for this step.
(2) delta-Carotene <=> alpha-Carotene (R06962, EC 5.5.1.19). Catalysed by lycopene beta-cyclase: Rvan_0149.
(3) alpha-Carotene <=> Zeinoxanthin. alpha-Carotene + 2 Reduced ferredoxin + H+ + Oxygen <=> Zeinoxanthin + 2 Oxidized ferredoxin + H2O (R07530, EC 1.14.15.24). Catalysed by beta-carotene 3-hydroxylase: Rvan_0152.
(4) Zeinoxanthin <=> Lutein. Reaction R07531. No gene is listed for this step.

## Reaction sequence 85 (genes listed for only part of it)
(1) S,S-Dimethyl-beta-propiothetin <=> 3-(Methylthio)propanoate. Reaction R10333. No gene is listed for this step.
(2) 3-(Methylthio)propanoate <=> 3-(Methylthio)propanoyl-CoA. ATP + 3-(Methylthio)propanoate + CoA <=> AMP + Diphosphate + 3-(Methylthio)propanoyl-CoA (R10820, EC 6.2.1.44). Catalysed by 3-(methylthio)propionyl---CoA ligase: Rvan_1658.
(3) 3-(Methylthio)propanoyl-CoA <=> 3-(Methylthio)acryloyl-CoA. 3-(Methylthio)propanoyl-CoA + Acceptor <=> 3-(Methylthio)acryloyl-CoA + Reduced acceptor (R11130, EC 1.3.99.41). Catalysed by 3-(methylsulfanyl)propanoyl-CoA dehydrogenase: Rvan_1282, Rvan_1978.
(4) 3-(Methylthio)acryloyl-CoA <=> Methanethiol + Acetaldehyde. Reaction R10936. No gene is listed for this step.

## Further reactions
Delta7-Avenasterol <=> 5-Dehydroavenasterol. Delta7-Avenasterol + 2 Ferrocytochrome b5 + Oxygen + 2 H+ <=> 5-Dehydroavenasterol + 2 Ferricytochrome b5 + 2 H2O (R07486, EC 1.14.19.20). Catalysed by Delta7-sterol 5-desaturase: Rvan_0861.
Episterol <=> 5-Dehydroepisterol. Episterol + 2 Ferrocytochrome b5 + Oxygen + 2 H+ <=> 5-Dehydroepisterol + 2 Ferricytochrome b5 + 2 H2O (R07491, EC 1.14.19.20). Catalysed by Delta7-sterol 5-desaturase: Rvan_0861.
Lathosterol <=> 7-Dehydrocholesterol. Lathosterol + 2 Ferrocytochrome b5 + Oxygen + 2 H+ <=> 7-Dehydrocholesterol + 2 Ferricytochrome b5 + 2 H2O (R07215, EC 1.14.19.20). Catalysed by Delta7-sterol 5-desaturase: Rvan_0861.
2-Hydroxymuconate <=> gamma-Oxalocrotonate (R03966, EC 5.3.2.6). Catalysed by 4-oxalocrotonate tautomerase: Rvan_0860.
2-Hydroxy-5-methyl-cis,cis-muconate <=> 2-Oxo-5-methyl-cis-muconate (R05389, EC 5.3.2.6). Catalysed by 4-oxalocrotonate tautomerase: Rvan_0860.
2-Oxoglutarate + Acetyl-CoA <=> (R)-2-Hydroxybutane-1,2,4-tricarboxylate. Acetyl-CoA + H2O + 2-Oxoglutarate <=> (R)-2-Hydroxybutane-1,2,4-tricarboxylate + CoA (R00271, EC 2.3.3.14). Catalysed by homocitrate synthase NifV: Rvan_1127.
2-Oxoglutarate <=> L-Glutamate. L-Glutamate + NADP+ + H2O <=> 2-Oxoglutarate + Ammonia + NADPH + H+ (R00248, EC 1.4.1.13). Catalysed by glutamate synthase (NADPH) large chain: Rvan_1644; glutamate synthase (NADPH) small chain: Rvan_1643.
5'-Methylthioadenosine <=> S-Methyl-5-thio-D-ribose 1-phosphate. 5'-Methylthioadenosine + Orthophosphate <=> Adenine + S-Methyl-5-thio-D-ribose 1-phosphate (R01402, EC 2.4.2.28). Catalysed by 5'-methylthioadenosine phosphorylase: Rvan_3489; purine-nucleoside/S-methyl-5'-thioadenosine phosphorylase / adenosine deaminase: Rvan_1712.
S-Methyl-5-thio-D-ribose 1-phosphate <=> S-Methyl-5-thio-D-ribulose 1-phosphate (R04420, EC 5.3.1.23). Catalysed by methylthioribose-1-phosphate isomerase: Rvan_0987.
Phosphoenolpyruvate <=> Pyruvate. ATP + Pyruvate <=> ADP + Phosphoenolpyruvate (R00200, EC 2.7.1.40). Catalysed by pyruvate kinase: Rvan_0614.
(5S,6S)-6-Amino-5-hydroxycyclohexa-1,3-diene-1-carboxylate <=> (1R,6S)-6-Amino-5-oxocyclohex-2-ene-1-carboxylate (R09707, EC 5.3.3.17). Catalysed by trans-2,3-dihydro-3-hydroxyanthranilate isomerase: Rvan_3310.
5-Oxopentanoate <=> Glutarate. 5-Oxopentanoate + NAD+ + H2O <=> Glutarate + NADH + H+ (R02401, EC 1.2.1.20). Catalysed by succinate-semialdehyde dehydrogenase / glutarate-semialdehyde dehydrogenase: Rvan_2331, Rvan_2423.
Glutarate <=> Glutaryl-CoA. Glutarate + Succinyl-CoA <=> Glutaryl-CoA + Succinate (R13035, EC 2.8.3.-). Catalysed by glutaryl-CoA transferase: Rvan_0705.
Glutaryl-CoA <=> Crotonoyl-CoA. Glutaryl-CoA + Electron-transferring flavoprotein <=> Crotonoyl-CoA + Reduced electron-transferring flavoprotein + CO2 (R02488, EC 1.3.8.6). Catalysed by glutaryl-CoA dehydrogenase: Rvan_0704, Rvan_1848.
L-2-Aminoadipate 6-semialdehyde <=> L-2-Aminoadipate (R13037). Catalysed by L-aminoadipate-semialdehyde dehydrogenase: Rvan_2307.
D-Ribulose 1,5-bisphosphate <=> 2-Phosphoglycolate + 3-Phospho-D-glycerate. D-Ribulose 1,5-bisphosphate + Oxygen <=> 3-Phospho-D-glycerate + 2-Phosphoglycolate (R03140, EC 4.1.1.39). Catalysed by ribulose-bisphosphate carboxylase large chain: Rvan_0010, Rvan_1970; ribulose-bisphosphate carboxylase small chain: Rvan_0009.
2-Phosphoglycolate <=> Glycolate. 2-Phosphoglycolate + H2O <=> Glycolate + Orthophosphate (R01334, EC 3.1.3.18). Catalysed by phosphoglycolate phosphatase: Rvan_1617, Rvan_2136, Rvan_2437.
Glycolate + Oxygen <=> Glyoxylate + Hydrogen peroxide (R00475, EC 1.1.3.15). Catalysed by glycolate dehydrogenase FAD-linked subunit: Rvan_3241; glycolate dehydrogenase FAD-binding subunit: Rvan_3240; glycolate dehydrogenase iron-sulfur subunit: Rvan_3239.
Guanosine <=> alpha-D-Ribose 1-phosphate. Guanosine + Orthophosphate <=> Guanine + alpha-D-Ribose 1-phosphate (R02147, EC 2.4.2.1). Catalysed by purine-nucleoside/S-methyl-5'-thioadenosine phosphorylase / adenosine deaminase: Rvan_1712.
Demethylmenaquinol <=> Menaquinol. Demethylmenaquinol + S-Adenosyl-L-methionine <=> Menaquinol + S-Adenosyl-L-homocysteine (R09736, EC 2.1.1.163). Catalysed by demethylmenaquinone methyltransferase / 2-methoxy-6-polyprenyl-1,4-benzoquinol methylase: Rvan_3543.
2-Polyprenyl-6-methoxyphenol <=> 2-Methoxy-6-all-trans-polyprenyl-1,4-benzoquinol. 2-Polyprenyl-6-methoxyphenol + Oxygen <=> 2-Methoxy-6-all-trans-polyprenyl-1,4-benzoquinol + H2O (R12658, EC 1.14.13.-). Catalysed by 2-octaprenyl-6-methoxyphenol hydroxylase: Rvan_0136, Rvan_3547.

The pathway described above: Metabolic pathways - Rhodomicrobium vannielii
KEGG pathway rva01100
